Cofactor and Prosthetic Group Biosynthesis in Segniliparus rotundus DSM 44985
Subsystem of KBase model GCF_000092825.1, a genome-scale metabolic model of Segniliparus rotundus DSM 44985. It holds 5 reactions and 7 genes.
The model file names no subsystems; reactions are grouped by the subsystem or pathway that their identifiers have in BiGG, VMH, KEGG or MetaCyc, so a group may be only a fragment of its pathway.

reaction | equation | compartment | EC | gene rule | PMID
rxn08180_c0: Biotin synthase | S-Adenosyl-L-methionine + S + Dethiobiotin → L-Methionine + H+ + BIOT + 5'-Deoxyadenosine | cytosol | 2.8.1.6 | SROT_RS03570 | -
rxn05293_c0: 2C-methyl-D-erythritol 2,4 cyclodiphosphate dehydratase | NADH + H+ + 2-C-methyl-D-erythritol2-4-cyclodiphosphate → H2O + NAD + 1-Hydroxy-2-methyl-2-butenyl 4-diphosphate | cytosol | - | SROT_RS11435 | -
rxn09310_c0: thiazole phosphate synthesis | ATP + L-Tyrosine + L-Cysteine + 1-deoxy-D-xylulose5-phosphate → H2O + CO2 + PPi + AMP + L-Alanine + 2 H+ + 4-Methyl-5--2-phosphoethyl-thiazole + 4-Hydroxy-benzylalcohol | cytosol | - | SROT_RS14250 and SROT_RS08950 and SROT_RS07870 and SROT_RS06185 and SROT_RS13480 | -
rxn08131_c0: 4-amino-2-methyl-5-phosphomethylpyrimidine synthetase | H2O + NAD + AIR → NADH + 2 Formate + 4 H+ + 4-Amino-5-phosphomethyl-2-methylpyrimidine | cytosol | - | - | -
rxn10094_c0: S-adenosylmethione:2-demethylmenaquinone methyltransferase | S-Adenosyl-L-methionine + 2-Demethylmenaquinone 8 → S-Adenosyl-homocysteine + H+ + Menaquinone 8 | cytosol | - | - | -